ethylene biosynthesis III (microbes) in an organism or community that the file does not name
Subsystem of PJ (cumbof/muODE), a genome-scale metabolic model of an organism or community that the file does not name. It holds 3 reactions and 2 genes.

1. Fe2+:NAD+ oxidoreductase, EC 1.16.1.7
   NADH + 2 fe3 → H+ + NAD + 2 Fe2+  (cytosol)
   KEGG R00092; MetaNetX MNXR106384

2. Superoxide:superoxide oxidoreductase, EC 1.15.1.1
   2 H+ + 2 O2- → H2O2 + O2  (cytosol)
   Genes: CP102285_1_1497

3. L-methionine:2-oxo-acid aminotransferase, EC 2.6.1.88
   L-Methionine + 2-Oxo acid ⇌ H+ + 4-methylthio 2-oxobutyrate + L-Amino acid  (cytosol)
   Genes: CP102285_1_787
   KEGG R08618; MetaNetX MNXR112138